# Biosynthesis of nucleotide sugars - Vibrio coralliilyticus RE98
KEGG pathway vcy01250
Organism: Vibrio coralliilyticus RE98 (Prokaryotes > Bacteria > other Gammaproteobacteria > Vibrio)
Derived from the reference map by orthology, which does not show that the pathway is active here.
Class: Pathway map

UDP-MurNAc biosynthesis, Fru-6P => UDP-MurNAc (module M00995, complete in this genome):
1) D-Fructose 6-phosphate => D-Glucosamine 6-phosphate. L-Glutamine + D-Fructose 6-phosphate <=> L-Glutamate + D-Glucosamine 6-phosphate (R00768, EC 2.6.1.16). Catalysed by glutamine---fructose-6-phosphate transaminase (isomerizing): IX92_13190.
2) D-Glucosamine 6-phosphate => alpha-D-Glucosamine 1-phosphate. alpha-D-Glucosamine 1-phosphate <=> D-Glucosamine 6-phosphate (R02060, EC 5.4.2.10). Catalysed by phosphoglucosamine mutase: glmM (IX92_12615).
3) alpha-D-Glucosamine 1-phosphate => N-Acetyl-alpha-D-glucosamine 1-phosphate. Acetyl-CoA + alpha-D-Glucosamine 1-phosphate <=> CoA + N-Acetyl-alpha-D-glucosamine 1-phosphate (R05332, EC 2.3.1.157). Catalysed by bifunctional UDP-N-acetylglucosamine pyrophosphorylase / glucosamine-1-phosphate N-acetyltransferase: glmU (IX92_00070).
4) N-Acetyl-alpha-D-glucosamine 1-phosphate => UDP-N-acetyl-alpha-D-glucosamine. UTP + N-Acetyl-alpha-D-glucosamine 1-phosphate <=> Diphosphate + UDP-N-acetyl-alpha-D-glucosamine (R00416, EC 2.7.7.23). Catalysed by bifunctional UDP-N-acetylglucosamine pyrophosphorylase / glucosamine-1-phosphate N-acetyltransferase: glmU.
5) UDP-N-acetyl-alpha-D-glucosamine => UDP-N-acetyl-3-(1-carboxyvinyl)-D-glucosamine. Phosphoenolpyruvate + UDP-N-acetyl-alpha-D-glucosamine <=> UDP-N-acetyl-3-(1-carboxyvinyl)-D-glucosamine + Orthophosphate (R00660, EC 2.5.1.7). Catalysed by UDP-N-acetylglucosamine 1-carboxyvinyltransferase: IX92_01115.
6) UDP-N-acetyl-3-(1-carboxyvinyl)-D-glucosamine => UDP-N-acetylmuramate. UDP-N-acetylmuramate + NAD+ <=> UDP-N-acetyl-3-(1-carboxyvinyl)-D-glucosamine + NADH + H+ (R03191, EC 1.3.1.98). Catalysed by UDP-N-acetylmuramate dehydrogenase: IX92_15160. Alternatively: UDP-N-acetylmuramate + NADP+ <=> UDP-N-acetyl-3-(1-carboxyvinyl)-D-glucosamine + NADPH + H+ (R03192, EC 1.3.1.98). Catalysed by UDP-N-acetylmuramate dehydrogenase: IX92_15160.

ADP-LDmanHep biosynthesis, sedoheptulose-7P => ADP-LDmanHep (module M00064, complete in this genome):
1) Sedoheptulose 7-phosphate <=> D-glycero-beta-D-manno-Heptose 7-phosphate (R05645, EC 5.3.1.28). Catalysed by D-sedoheptulose 7-phosphate isomerase: gmhA (IX92_11760).
2) D-glycero-beta-D-manno-Heptose 7-phosphate => D-glycero-beta-D-manno-Heptose 1,7-bisphosphate. ATP + D-glycero-beta-D-manno-Heptose 7-phosphate <=> ADP + D-glycero-beta-D-manno-Heptose 1,7-bisphosphate (R05646, EC 2.7.1.167). Catalysed by D-beta-D-heptose 7-phosphate kinase / D-beta-D-heptose 1-phosphate adenosyltransferase: IX92_01885.
3) D-glycero-beta-D-manno-Heptose 1,7-bisphosphate => D-glycero-beta-D-manno-Heptose 1-phosphate. D-glycero-beta-D-manno-Heptose 1,7-bisphosphate + H2O <=> D-glycero-beta-D-manno-Heptose 1-phosphate + Orthophosphate (R05647, EC 3.1.3.82). Catalysed by D-glycero-D-manno-heptose 1,7-bisphosphate phosphatase: IX92_11710.
4) D-glycero-beta-D-manno-Heptose 1-phosphate => ADP-D-glycero-beta-D-manno-heptose. ATP + D-glycero-beta-D-manno-Heptose 1-phosphate <=> Diphosphate + ADP-D-glycero-beta-D-manno-heptose (R05644, EC 2.7.7.70). Catalysed by D-beta-D-heptose 7-phosphate kinase / D-beta-D-heptose 1-phosphate adenosyltransferase: IX92_01885.
5) ADP-D-glycero-beta-D-manno-heptose <=> ADP-L-glycero-beta-D-manno-heptose (R05176, EC 5.1.3.20). Catalysed by ADP-L-glycero-D-manno-heptose 6-epimerase: IX92_15305.

CMP-KDO biosynthesis, ribulose-5P => CMP-KDO (module M00063, complete in this genome):
1) D-Ribulose 5-phosphate => D-Arabinose 5-phosphate. D-Arabinose 5-phosphate <=> D-Ribulose 5-phosphate (R01530, EC 5.3.1.13). Catalysed by arabinose-5-phosphate isomerase: IX92_01075.
2) D-Arabinose 5-phosphate => 3-Deoxy-D-manno-octulosonate 8-phosphate. 3-Deoxy-D-manno-octulosonate 8-phosphate + Orthophosphate <=> Phosphoenolpyruvate + D-Arabinose 5-phosphate + H2O (R03254, EC 2.5.1.55). Catalysed by 2-dehydro-3-deoxyphosphooctonate aldolase (KDO 8-P synthase): IX92_11065.
3) 3-Deoxy-D-manno-octulosonate 8-phosphate => 3-Deoxy-D-manno-octulosonate. 3-Deoxy-D-manno-octulosonate 8-phosphate + H2O <=> 3-Deoxy-D-manno-octulosonate + Orthophosphate (R03350, EC 3.1.3.45). Catalysed by 3-deoxy-D-manno-octulosonate 8-phosphate phosphatase (KDO 8-P phosphatase): IX92_01070.
4) 3-Deoxy-D-manno-octulosonate => CMP-3-deoxy-D-manno-octulosonate. CTP + 3-Deoxy-D-manno-octulosonate <=> Diphosphate + CMP-3-deoxy-D-manno-octulosonate (R03351, EC 2.7.7.38). Catalysed by 3-deoxy-manno-octulosonate cytidylyltransferase (CMP-KDO synthetase): IX92_04935.

UDP-GalNAcA biosynthesis, UDP-GlcNAc => UDP-GalNAcA (module M01036, complete in this genome):
1) UDP-N-acetyl-alpha-D-glucosamine => UDP-N-acetyl-2-amino-2-deoxy-D-glucuronate. UDP-N-acetyl-alpha-D-glucosamine + 2 NAD+ + H2O <=> UDP-N-acetyl-2-amino-2-deoxy-D-glucuronate + 2 NADH + 2 H+ (R00421, EC 1.1.1.136). Catalysed by UDP-N-acetyl-D-glucosamine/UDP-N-acetyl-D-galactosamine dehydrogenase: IX92_15300.
2) UDP-N-acetyl-2-amino-2-deoxy-D-glucuronate <=> UDP-N-acetyl-D-galactosaminuronic acid (R08706, EC 5.1.3.45). Catalysed by UDP-N-acetylglucosamine/UDP-N-acetyl-alpha-D-glucosaminouronate 4-epimerase: IX92_15295.
3) From the substrate of step 1: UDP-N-acetyl-alpha-D-glucosamine <=> UDP-N-acetyl-D-galactosamine (R00418, EC 5.1.3.7). Catalysed by UDP-N-acetylglucosamine/UDP-N-acetyl-alpha-D-glucosaminouronate 4-epimerase: IX92_15295.
4) UDP-N-acetyl-D-galactosamine => UDP-N-acetyl-D-galactosaminuronic acid. UDP-N-acetyl-D-galactosamine + 2 NAD+ + H2O <=> UDP-N-acetyl-D-galactosaminuronic acid + 2 NADH + 2 H+ (R06894, EC 1.1.1.-). Catalysed by UDP-N-acetyl-D-glucosamine/UDP-N-acetyl-D-galactosamine dehydrogenase: IX92_15300.

UDP-Gal biosynthesis, Gal => UDP-Gal (module M00554, complete in this genome):
1) alpha-D-Galactose => alpha-D-Galactose 1-phosphate. ATP + alpha-D-Galactose <=> ADP + alpha-D-Galactose 1-phosphate (R01092, EC 2.7.1.6). Catalysed by galactokinase: IX92_02475.
2) alpha-D-Galactose 1-phosphate => UDP-alpha-D-galactose. UDP-glucose + alpha-D-Galactose 1-phosphate <=> D-Glucose 1-phosphate + UDP-alpha-D-galactose (R00955, EC 2.7.7.12). Catalysed by UDPglucose--hexose-1-phosphate uridylyltransferase: IX92_02470.

UDP-ManNAcA biosynthesis, UDP-GlcNAc => UDP-ManNAcA (module M01014, complete in this genome):
1) UDP-N-acetyl-alpha-D-glucosamine <=> UDP-N-acetyl-D-mannosamine (R00420, EC 5.1.3.14). Catalysed by UDP-N-acetylglucosamine 2-epimerase (non-hydrolysing): IX92_04605, IX92_23090.
2) UDP-N-acetyl-D-mannosamine => UDP-N-acetyl-D-mannosaminouronate. UDP-N-acetyl-D-mannosamine + 2 NAD+ + H2O <=> UDP-N-acetyl-D-mannosaminouronate + 2 NADH + 2 H+ (R03317, EC 1.1.1.336). Catalysed by UDP-N-acetyl-D-mannosaminuronic acid dehydrogenase: IX92_23085.

dTDP-D-Fuc4NAc biosynthesis, Glc-1P => dTDP-D-Fuc4NAc (module M01025, partly present):
1) D-Glucose 1-phosphate => dTDP-glucose. dTTP + D-Glucose 1-phosphate <=> Diphosphate + dTDP-glucose (R02328, EC 2.7.7.24). Catalysed by glucose-1-phosphate thymidylyltransferase: IX92_15345.
2) dTDP-glucose => dTDP-4-oxo-6-deoxy-D-glucose. dTDP-glucose <=> dTDP-4-oxo-6-deoxy-D-glucose + H2O (R06513, EC 4.2.1.46). Catalysed by dTDP-glucose 4,6-dehydratase: IX92_15340.
3) dTDP-4-oxo-6-deoxy-D-glucose => dTDP-4-amino-4,6-dideoxy-D-galactose. dTDP-4-amino-4,6-dideoxy-D-galactose + 2-Oxoglutarate <=> dTDP-4-oxo-6-deoxy-D-glucose + L-Glutamate (R04438, EC 2.6.1.59). Catalysed by dTDP-4-amino-4,6-dideoxygalactose transaminase: IX92_15180.
4) dTDP-4-amino-4,6-dideoxy-D-galactose => dTDP-4-acetamido-4,6-dideoxy-alpha-D-galactose. Reaction R10142. No gene is listed for this step.

UDP-Glc biosynthesis, Glc => UDP-Glc (module M00549, partly present):
1) alpha-D-Glucose => alpha-D-Glucose 6-phosphate. Reaction R01786 or R02189. No gene is listed for this step.
2) alpha-D-Glucose 6-phosphate => D-Glucose 1-phosphate. D-Glucose 1-phosphate <=> alpha-D-Glucose 6-phosphate (R00959, EC 5.4.2.2). Catalysed by phosphoglucomutase: IX92_03180.
3) D-Glucose 1-phosphate => UDP-glucose. UTP + D-Glucose 1-phosphate <=> Diphosphate + UDP-glucose (R00289, EC 2.7.7.9). Catalysed by UTP--glucose-1-phosphate uridylyltransferase: IX92_13550.

GDP-DDmanHep biosynthesis, sedoheptulose-7P => GDP-DDmanHep (module M01028, partly present):
1) Sedoheptulose 7-phosphate <=> D-glycero-alpha-D-manno-Heptose 7-phosphate (R09769, EC 5.3.1.28). Catalysed by D-sedoheptulose 7-phosphate isomerase: gmhA.
2) D-glycero-alpha-D-manno-Heptose 7-phosphate => D-glycero-alpha-D-manno-Heptose 1,7-bisphosphate. Reaction R09770. No gene is listed for this step.
3) D-glycero-alpha-D-manno-Heptose 1,7-bisphosphate => D-glycero-alpha-D-manno-Heptose 1-phosphate. D-glycero-alpha-D-manno-Heptose 1,7-bisphosphate + H2O <=> D-glycero-alpha-D-manno-Heptose 1-phosphate + Orthophosphate (R09771, EC 3.1.3.83). Catalysed by D-glycero-D-manno-heptose 1,7-bisphosphate phosphatase: IX92_11710.
4) D-glycero-alpha-D-manno-Heptose 1-phosphate => GDP-D-glycero-alpha-D-manno-heptose. Reaction R09772. No gene is listed for this step.

GDP-Man biosynthesis, Fru-6P => GDP-Man (module M01000, partly present):
1) D-Fructose 6-phosphate <=> D-Mannose 6-phosphate. D-Mannose 6-phosphate <=> D-Fructose 6-phosphate (R00772, EC 5.3.1.8). Catalysed by mannose-6-phosphate isomerase: IX92_09750.
2) D-Mannose 6-phosphate <=> D-Mannose 1-phosphate (R01818, EC 5.4.2.8). Catalysed by phosphomannomutase: IX92_23210, IX92_24380.
3) D-Mannose 1-phosphate => GDP-mannose. Reaction R00885. No gene is listed for this step.

Further reactions:
UDP-N-acetyl-alpha-D-glucosamine => UDP-2-acetamido-4-dehydro-2,6-dideoxyglucose. UDP-N-acetyl-alpha-D-glucosamine <=> UDP-2-acetamido-4-dehydro-2,6-dideoxyglucose + H2O (R10266, EC 4.2.1.135). Catalysed by UDP-N-acetylglucosamine 4,6-dehydratase: IX92_15175.
1,6-Anhydro-N-acetyl-beta-muramate => N-Acetylmuramic acid 6-phosphate. ATP + 1,6-Anhydro-N-acetyl-beta-muramate + H2O <=> ADP + N-Acetylmuramic acid 6-phosphate (R12755, EC 2.7.1.170). Catalysed by anhydro-N-acetylmuramic acid kinase: IX92_02090.
UDP-glucose => UDP-glucuronate. UDP-glucose + H2O + 2 NAD+ <=> UDP-glucuronate + 2 NADH + 2 H+ (R00286, EC 1.1.1.22). Catalysed by UDPglucose 6-dehydrogenase: IX92_22340.
N-Acetyl-D-glucosamine => N-Acetyl-D-glucosamine 6-phosphate. ATP + N-Acetyl-D-glucosamine <=> ADP + N-Acetyl-D-glucosamine 6-phosphate (R01201, EC 2.7.1.59). Catalysed by N-acetylglucosamine kinase: IX92_07725.
UDP-glucose <=> UDP-alpha-D-galactose (R00291, EC 5.1.3.2). Catalysed by UDP-glucose 4-epimerase: IX92_02465, IX92_15245, IX92_19990.
D-Glucose 1-phosphate => ADP-glucose. ATP + D-Glucose 1-phosphate <=> Diphosphate + ADP-glucose (R00948, EC 2.7.7.27). Catalysed by glucose-1-phosphate adenylyltransferase: glgC (IX92_10110), glgC (IX92_20655).
alpha-D-Glucose 6-phosphate <=> D-Fructose 6-phosphate (R13199, EC 5.3.1.9). Catalysed by glucose-6-phosphate isomerase: pgi (IX92_13680).
D-Fructose => D-Fructose 6-phosphate. ATP + D-Fructose <=> ADP + D-Fructose 6-phosphate (R00760, EC 2.7.1.4). Catalysed by fructokinase: IX92_09080, IX92_09745.

Modules complete in this genome:
CMP-KDO biosynthesis, ribulose-5P => CMP-KDO (M00063)
ADP-LDmanHep biosynthesis, sedoheptulose-7P => ADP-LDmanHep (M00064)
UDP-Gal biosynthesis, Gal => UDP-Gal (M00554)
UDP-GlcNAc biosynthesis, prokaryotes, Fru-6P => UDP-GlcNAc (M00909)
UDP-MurNAc biosynthesis, Fru-6P => UDP-MurNAc (M00995)
UDP-GalNAcA biosynthesis, UDP-GlcNAc => UDP-GalNAcA (M01036)
UDP-ManNAcA biosynthesis, UDP-GlcNAc => UDP-ManNAcA (M01014)
